Primary bile acid biosynthesis in Eubacterium siraeum V10Sc8a
Subsystem of Path2Models BMID000000142489, a genome-scale metabolic model of Eubacterium siraeum V10Sc8a. It holds 2 reactions and 1 gene.
The model assigns no subsystems; reactions are grouped by the KEGG pathway of their KEGG reaction, so a group may be only a fragment of its pathway. Arrows are two-way because the pipeline did not curate directions.

reaction | equation | compartment | EC | gene rule | PMID
MNXR5927_i: Glycocholate amidohydrolase | glycocholate + H2O <-> glycine + cholate | intracellular | 3.5.1.24 | ES1_16780 | -
MNXR35763_i: Taurocholate amidohydrolase | H2O + Taurocholate <-> taurine + cholate | intracellular | 3.5.1.24 | ES1_16780 | -